Ubiquinone and other terpenoid-quinone biosynthesis in Clostridium clostridioforme 90A8
Subsystem of AGORA2 Clostridium clostridioforme 90A8, a genome-scale metabolic model of Clostridium clostridioforme 90A8, version 2.01. It holds 13 reactions.

reaction | equation | compartment | EC | gene rule | PMID
Chorismate pyruvate lyase | chorismate -> 4-hydroxybenzoate + Pyruvate | cytosol | 4.1.3.40 | - | -
Hydroxybenzoate octaprenyltransferase | 4-hydroxybenzoate + all-trans-Octaprenyl diphosphate -> 3-Octaprenyl-4-hydroxybenzoate + Diphosphate | cytosol | 2.5.1.39 | - | -
Octaprenyl-hydroxybenzoate decarboxylase | 3-Octaprenyl-4-hydroxybenzoate + H+ -> 2-Octaprenylphenol + CO2 | cytosol | 4.1.1.- | - | -
2-Octaprenylphenol hydroxylase (anaerobic) | 2-Octaprenylphenol + 2 ATP + 3 H2O + NAD+ -> 2-Octaprenyl-6-hydroxyphenol + 2 ADP + 3 H+ + NADH + 2 phosphate | cytosol | - | - | -
2-octaprenyl-6-hydroxyphenol methylase | 2-Octaprenyl-6-hydroxyphenol + S-Adenosyl-L-methionine -> 2-Octaprenyl-6-methoxyphenol + S-Adenosyl-L-homocysteine + H+ | cytosol | 2.1.1.222, 2.1.1.64 | - | -
2-octaprenyl-6-methoxyphenol hydroxylase (anaerobic) | 2-Octaprenyl-6-methoxyphenol + 2 ATP + 3 H2O + NAD+ -> 2-Octaprenyl-6-methoxy-1,4-benzoquinol + 2 ADP + 3 H+ + NADH + 2 phosphate | cytosol | 1.14.13.- | - | -
2-Octaprenyl-6-methoxy-benzoquinol methylase | 2-Octaprenyl-6-methoxy-1,4-benzoquinol + S-Adenosyl-L-methionine -> 2-Octaprenyl-3-methyl-6-methoxy- 1,4-benzoquinol + S-Adenosyl-L-homocysteine + H+ | cytosol | 2.1.1.201 | - | -
2-Octaprenyl-3-methyl-6-methoxy-1,4-benzoquinol hydroxylase (anaerobic) | 2-Octaprenyl-3-methyl-6-methoxy- 1,4-benzoquinol + 2 ATP + 3 H2O + NAD+ -> 2-Octaprenyl-3-methyl-5-hydroxy-6-methoxy-1,4-benzoquinol + 2 ADP + 3 H+ + NADH + 2 phosphate | cytosol | 1.14.13.- | - | -
3-Dimethylubiquinonol 3-methyltransferase | 2-Octaprenyl-3-methyl-5-hydroxy-6-methoxy-1,4-benzoquinol + S-Adenosyl-L-methionine -> S-Adenosyl-L-homocysteine + H+ + Ubiquinol-8 | cytosol | 2.1.1.64 | - | -
S-adenosylmethione:2-demthylmenaquinone methyltransferase (menaquinone 7), reversed | S-Adenosyl-L-homocysteine + H+ + Menaquinone 7 -> 2-Demethylmenaquinone 7 + S-Adenosyl-L-methionine | cytosol | 2.1.1.163 | - | -
1,4-dihydroxy-2-naphthoate polyprenyltransferase | 2-Demethylmenaquinone 7 + CO2 + NADH + Diphosphate -> 1,4-Dihydroxy-2-naphthoate + all-trans-Heptaprenyl diphosphate + NAD+ | cytosol | 2.5.1.74 | - | -
1,4-dihydroxy-2-naphthoate octaprenyltransferase | 1,4-Dihydroxy-2-naphthoate + H+ + all-trans-Octaprenyl diphosphate -> 2-Demethylmenaquinol 8 + CO2 + Diphosphate | cytosol | 2.5.1.74 | - | -
S-adenosylmethione:2-demthylmenaquinole methyltransferase (menaquinone 8) | 2-Demethylmenaquinol 8 + S-Adenosyl-L-methionine -> S-Adenosyl-L-homocysteine + H+ + Menaquinol 8 | cytosol | 2.1.1.163 | - | -